Reactions with no subsystem in Listeria monocytogenes serotype 4a (strain HCC23) (part 2 of 4)
Subsystem of Path2Models BMID000000141472, a genome-scale metabolic model of Listeria monocytogenes serotype 4a (strain HCC23). It holds 649 reactions and 405 genes.

reaction | equation | compartment | EC | gene rule | PMID
MNXR63284_i | H(+) + NADPH + acetoacetyl-CoA <-> (R)-3-hydroxybutanoyl-CoA(4-) + NADP(+) | intracellular | 1.1.1.36 | MetaCyc_GIW4_764_MONOMER | -
reduced-riboflavin:NADP+ oxidoreductase | 2 H(+) + riboflavin + NADPH <-> H(+) + reduced riboflavin + NADP(+) | intracellular | 1.5.1.30, 1.5.1.41 | MetaCyc_GIW4_269_MONOMER or MetaCyc_GIW4_451_MONOMER or MetaCyc_GIW4_783_MONOMER or MetaCyc_GIW4_1021_MONOMER | -
MNXR23894_i | H(+) + a cis-vaccen-2-enoyl-[acp] + NADPH <-> a cis-vaccenoyl-[acp] + NADP(+) | intracellular | - | - | -
MNXR37890_i | H(+) + cis-vaccenate + holo-[acyl-carrier protein] <-> a cis-vaccenoyl-[acp] + H2O | intracellular | 3.1.2.14 | - | -
MNXR62989_i | H(+) + NADPH + 3-oxo-docosapentaenoyl-CoA <-> NADP(+) + 3-hydroxy-docosapentaenoyl-CoA | intracellular | 1.1.1.100 | MetaCyc_GIW4_764_MONOMER | -
MNXR21506_i | H(+) + a 3-oxo-glutaryl-[acp] methyl ester + NADPH <-> a 3R-hydroxyglutaryl-[acp] methyl ester + NADP(+) | intracellular | 1.1.1.100 | MetaCyc_GIW4_764_MONOMER | -
MNXR19616_i | H(+) + NADPH + a 3-oxoacyl-[acp] <-> NADP(+) + a (3R)-3-hydroxyacyl-[acyl-carrier protein] | intracellular | 1.1.1.100 | MetaCyc_GIW4_764_MONOMER | -
MNXR19611_i | H2O + a trans-2-enoyl-[acyl-carrier protein] <-> a (3R)-3-hydroxyacyl-[acyl-carrier protein] | intracellular | 4.2.1.59 | - | -
MNXR23888_i | H(+) + a 3-oxo-petroslinoyl-[acp] + NADPH <-> a (R)-3-hydroxypetroselinoyl-[acp] + NADP(+) | intracellular | 1.1.1.100 | - | -
MNXR64059_i | H(+) + a cis,cis-delta19,37-3-oxo-C56:2-[acp] + NADPH <-> a cis,cis-delta19,37-3-hydroxy-C56:2-[acp] + NADP(+) | intracellular | 1.1.1.100 | MetaCyc_GIW4_764_MONOMER | -
MNXR64065_i | H(+) + a cis,cis-delta15,27-3-oxo-C46:2-[acp] + NADPH <-> a cis,cis-delta15,27-3-hydroxyC46:2-[acp] + NADP(+) | intracellular | 1.1.1.100 | MetaCyc_GIW4_764_MONOMER | -
MNXR64073_i | H(+) + a cis,cis-delta9,27-3-oxo-C46:2-[acp] + NADPH <-> a cis,cis-delta9,27-3-hydroxyC46:2-[acp] + NADP(+) | intracellular | 1.1.1.100 | MetaCyc_GIW4_764_MONOMER | -
MNXR24130_i | H(+) + a 3-oxo-cis-Δ5-dodecenoyl-[acp] + NADPH <-> a 3R-hydroxy cis Δ5-dodecenoyl-[acp] + NADP(+) | intracellular | 1.1.1.100 | MetaCyc_GIW4_764_MONOMER | -
MNXR24131_i | a trans-Δ3-cis-Δ5-dodecenoyl-[acp] + H2O <-> a 3R-hydroxy cis Δ5-dodecenoyl-[acp] | intracellular | 4.2.1.59 | - | -
MNXR64011_i | H(+) + a cis,cis-delta13,31-3-oxo-C50:2-[acp] + NADPH <-> a cis,cis-delta13,31-3-hydroxy C50:2-[acp] + NADP(+) | intracellular | 1.1.1.100 | MetaCyc_GIW4_764_MONOMER | -
MNXR24442_i | NADPH + a 3-oxo-behenoyl-[acp] <-> NADP(+) + a (R)-3-hydroxybehenoyl-[acp] | intracellular | 1.1.1.100 | MetaCyc_GIW4_764_MONOMER | -
MNXR23868_i | H(+) + NADPH + a 3-oxo-octanoyl-[acp] <-> a (R)-3-hydroxyoctanoyl-[acp] + NADP(+) | intracellular | 1.1.1.100 | - | -
MNXR20007_i | H2O + a trans oct-2-enoyl-[acp] <-> a (R)-3-hydroxyoctanoyl-[acp] | intracellular | 4.2.1.59 | - | -
MNXR64037_i | H(+) + a cis,cis-delta9,21-3-oxo-C40:2-[acp] + NADPH <-> a cis,cis-delta9,21-3-hydroxyC40:2-[acp] + NADP(+) | intracellular | 1.1.1.100 | MetaCyc_GIW4_764_MONOMER | -
MNXR32099_i | H(+) + NADPH + precorrin-6A <-> NADP(+) + precorrin-6B | intracellular | 1.3.1.54 | MetaCyc_GIW4_1485_MONOMER | -
MNXR23871_i | H(+) + NADPH + a 3-oxo-decanoyl-[acp] <-> NADP(+) + an (R)-3-hydroxydecanoyl-[acp] | intracellular | 1.1.1.100 | - | -
MNXR20342_i | H2O + a trans-Δ2-decenoyl-[acp] <-> an (R)-3-hydroxydecanoyl-[acp] | intracellular | 4.2.1.59 | - | -
MNXR64025_i | H(+) + a cis,cis-delta17,35-3-oxo-C54:2-[acp] + NADPH <-> a cis,cis-delta17,35-3-hydroxyC54:2-[acp] + NADP(+) | intracellular | 1.1.1.100 | MetaCyc_GIW4_764_MONOMER | -
MNXR64058_i | H(+) + a cis,cis-delta5,17-3-oxo-C36:2-[acp] + NADPH <-> a cis,cis-delta5,17-3-hydroxyC36:2[acp] + NADP(+) | intracellular | 1.1.1.100 | MetaCyc_GIW4_764_MONOMER | -
MNXR64075_i | H(+) + a cis,cis-delta11,23-3-oxo-C42:2-[acp] + NADPH <-> a cis,cis-delta11,23-3-hydroxyC42:2-[acp] + NADP(+) | intracellular | 1.1.1.100 | MetaCyc_GIW4_764_MONOMER | -
MNXR23861_i | H(+) + NADPH + an acetoacetyl-[acp] <-> NADP(+) + a (R)-3-hydroxybutanoyl-[acp] | intracellular | 1.1.1.100 | MetaCyc_GIW4_764_MONOMER | -
MNXR20006_i | H2O + a crotonyl-[acp] <-> a (R)-3-hydroxybutanoyl-[acp] | intracellular | 4.2.1.59 | - | -
MNXR62733_i | H(+) + NADPH + 3-oxo-eicosatrienoyl-CoA <-> NADP(+) + 3-hydroxy-eicosatrienoyl-CoA | intracellular | 1.1.1.100 | MetaCyc_GIW4_764_MONOMER | -
MNXR23864_i | H(+) + NADPH + a 3-oxo-hexanoyl-[acp] <-> an (R)-3-hydroxyhexanoyl-[acp] + NADP(+) | intracellular | 1.1.1.100 | - | -
MNXR23865_i | H2O + a trans hex-2-enoyl-[acp] <-> an (R)-3-hydroxyhexanoyl-[acp] | intracellular | 4.2.1.59 | - | -
MNXR20969_i | H(+) + a 3-oxo-cis-Δ9-hexadecenoyl-[acp] + NADPH <-> a 3R-hydroxy cis Δ9-hexadecenoyl-[acp] + NADP(+) | intracellular | 1.1.1.100 | - | -
MNXR20970_i | a 3R-hydroxy cis Δ9-hexadecenoyl-[acp] <-> a trans-Δ3-cis-Δ9-hexadecenoyl-[acp] + H2O | intracellular | 4.2.1.59 | - | -
MNXR62742_i | H(+) + NADPH + a 3-oxo-docosapentaenoyl [acp] <-> NADP(+) + 3R-hydroxy-docosapentaenoyl [acp] | intracellular | 1.1.1.100 | - | -
MNXR64056_i | H(+) + a cis,cis-delta7,25-3-oxo-C44:2-[acp] + NADPH <-> a cis,cis-delta7,25-3-hydroxyC44:2-[acp] + NADP(+) | intracellular | 1.1.1.100 | MetaCyc_GIW4_764_MONOMER | -
NADPH:acceptor oxidoreductase | H(+) + NADPH + an oxidized electron acceptor <-> AH2 + NADP(+) | intracellular | 1.6.99.1, 1.6.99.6 | MetaCyc_GIW4_125_MONOMER | -
MNXR61977_i | 2 H(+) + 3 AH2 + heme b + 3 dioxygen <-> Fe(2+) + 3 H2O + biliverdin(2-) + carbon monoxide + 3 an oxidized electron acceptor | intracellular | 1.14.99.3 | MetaCyc_GIW4_2191_MONOMER | -
MNXR57578_i | 2 H(+) + 2-iminoacetate + 5'-deoxyadenosine + L-methionine zwitterion + 4-methylphenol + an oxidized electron acceptor <-> S-adenosyl-L-methionine + AH2 + L-tyrosine zwitterion | intracellular | 4.1.99.19 | - | -
D-amino-acid:(acceptor) oxidoreductase (deaminating) | H2O + a D-amino acid + an oxidized electron acceptor <-> H(+) + NH4(+) + AH2 + a 2-oxocarboxylate | intracellular | 1.4.99.1 | MetaCyc_GIW4_662_MONOMER | -
(R)-2-hydroxy-acid:acceptor 2-oxidoreductase | pyruvate + AH2 <-> (R)-lactate + an oxidized electron acceptor | intracellular | 1.1.99.6 | MetaCyc_GIW4_895_MONOMER or MetaCyc_GIW4_2744_MONOMER | -
MNXR61920_i | 2 H(+) + 2 a reduced c-type cytochrome + pyruvate <-> 2 ferricytochrome c + (R)-lactate | intracellular | 1.1.2.4 | MetaCyc_GIW4_1603_MONOMER | -
MNXR49244_i | pyruvate + an electron-transfer-related quinol <-> an electron-transfer-related quinone + (R)-lactate | intracellular | 1.1.5.- | - | -
MNXR49238_i | NH4(+) + pyruvate + an electron-transfer-related quinol <-> D-alanine zwitterion + H2O + an electron-transfer-related quinone | intracellular | 1.4.5.- | - | -
MNXR62325_i | H2O + an electron-transfer-related quinone + a D-amino acid <-> NH4(+) + a 2-oxocarboxylate + an electron-transfer-related quinol | intracellular | 1.4.5.1 | MetaCyc_GIW4_662_MONOMER | -
MNXR49865_i | glycerone phosphate + an electron-transfer-related quinol <-> an electron-transfer-related quinone + sn-glycerol 3-phosphate(2-) | intracellular | 1.1.5.3 | MetaCyc_GIW4_1313_MONOMER | -
MNXR63889_i | H(+) + ADP + 3-(3-sn-phosphatidyl)-sn-glycerol 1-phosphate <-> ATP + sn-glycerol 3-phosphate(2-) | intracellular | - | MetaCyc_GIW4_38_MONOMER or MetaCyc_GIW4_826_MONOMER | -
RXN-13805 | hexadecanedioyl-CoA: C37H60N7O19P3S + sn-glycerol 3-phosphate(2-) <-> CoA + 1-C16:0-DCA-2-LPA: C19H35O9P | intracellular | - | MetaCyc_GIW4_762_MONOMER | -
MNXR55516_i | Ubiquinone-8 + sn-glycerol 3-phosphate(2-) <-> ubiquinol-8 + glycerone phosphate | intracellular | 1.1.5.3, 1.1.99.5 | MetaCyc_GIW4_1313_MONOMER | -
MNXR21689_i | fluoroacetaldehyde + glycerone phosphate <-> 5-fluoro-5-deoxy-d-ribulose-1-phosphate | intracellular | - | - | -
MNXR21688_i | 5-fluoro-5-deoxy-D-ribose-1-phosphate <-> 5-fluoro-5-deoxy-d-ribulose-1-phosphate | intracellular | 5.3.1.- | - | -
Phosphoenolpyruvate:glycerone phosphotransferase | pyruvate + glycerone phosphate <-> glycerone + phosphoenolpyruvate | intracellular | 2.7.1.121 | MetaCyc_GIW4_2320_MONOMER or MetaCyc_GIW4_2882_MONOMER or MetaCyc_GIW4_2883_MONOMER | -
MNXR61613_i | pyruvate + 3'-phospho-L-histidine <-> a [protein]-L-histidine + phosphoenolpyruvate | intracellular | 2.7.3.9 | MetaCyc_GIW4_1650_MONOMER | -
MNXR19579_i | H(+) + a protein N-phospho-L-histidine + ADP <-> ATP + a [protein]-L-histidine | intracellular | 2.7.13.3 | MetaCyc_GIW4_96_MONOMER or MetaCyc_GIW4_625_MONOMER or MetaCyc_GIW4_1632_MONOMER or MetaCyc_GIW4_1968_MONOMER or MetaCyc_GIW4_2374_MONOMER or MetaCyc_GIW4_2900_MONOMER | -
MNXR62005_i | 3'-phospho-L-histidine + alpha-lactose <-> lactose 6-phosphate + a [protein]-L-histidine | intracellular | 2.7.1.69 | MetaCyc_GIW4_222_MONOMER or MetaCyc_GIW4_422_MONOMER or MetaCyc_GIW4_580_MONOMER or MetaCyc_GIW4_857_MONOMER or MetaCyc_GIW4_1351_MONOMER or MetaCyc_GIW4_1755_MONOMER or MetaCyc_GIW4_1885_MONOMER or MetaCyc_GIW4_1886_MONOMER or MetaCyc_GIW4_2122_MONOMER or MetaCyc_GIW4_2244_MONOMER or MetaCyc_GIW4_2245_MONOMER or MetaCyc_GIW4_2295_MONOMER or MetaCyc_GIW4_2307_MONOMER or MetaCyc_GIW4_2577_MONOMER or MetaCyc_GIW4_2683_MONOMER or MetaCyc_GIW4_2773_MONOMER or MetaCyc_GIW4_2787_MONOMER or MetaCyc_GIW4_2808_MONOMER or MetaCyc_GIW4_2896_MONOMER | -
MNXR61950_i | H2O + a [protein]-L-histidine + D-fructofuranose 1-phosphate(2-) <-> keto-D-fructose + 3'-phospho-L-histidine | intracellular | 2.7.1.69 | MetaCyc_GIW4_222_MONOMER or MetaCyc_GIW4_422_MONOMER or MetaCyc_GIW4_580_MONOMER or MetaCyc_GIW4_857_MONOMER or MetaCyc_GIW4_1351_MONOMER or MetaCyc_GIW4_1755_MONOMER or MetaCyc_GIW4_1885_MONOMER or MetaCyc_GIW4_1886_MONOMER or MetaCyc_GIW4_2122_MONOMER or MetaCyc_GIW4_2244_MONOMER or MetaCyc_GIW4_2245_MONOMER or MetaCyc_GIW4_2295_MONOMER or MetaCyc_GIW4_2307_MONOMER or MetaCyc_GIW4_2577_MONOMER or MetaCyc_GIW4_2683_MONOMER or MetaCyc_GIW4_2773_MONOMER or MetaCyc_GIW4_2787_MONOMER or MetaCyc_GIW4_2808_MONOMER or MetaCyc_GIW4_2896_MONOMER | -
MNXR37417_i | H(+) + ADP + beta-D-fructofuranose 6-phosphate(2-) <-> keto-D-fructose + ATP | intracellular | 2.7.1.4 | MetaCyc_GIW4_1849_MONOMER | -
MNXR61610_i | sucrose + 3'-phospho-L-histidine <-> a [protein]-L-histidine + sugar phosphate | intracellular | 2.7.1.69 | MetaCyc_GIW4_222_MONOMER or MetaCyc_GIW4_422_MONOMER or MetaCyc_GIW4_580_MONOMER or MetaCyc_GIW4_857_MONOMER or MetaCyc_GIW4_1351_MONOMER or MetaCyc_GIW4_1755_MONOMER or MetaCyc_GIW4_1885_MONOMER or MetaCyc_GIW4_1886_MONOMER or MetaCyc_GIW4_2122_MONOMER or MetaCyc_GIW4_2244_MONOMER or MetaCyc_GIW4_2245_MONOMER or MetaCyc_GIW4_2295_MONOMER or MetaCyc_GIW4_2307_MONOMER or MetaCyc_GIW4_2577_MONOMER or MetaCyc_GIW4_2683_MONOMER or MetaCyc_GIW4_2773_MONOMER or MetaCyc_GIW4_2787_MONOMER or MetaCyc_GIW4_2808_MONOMER or MetaCyc_GIW4_2896_MONOMER | -
MNXR63856_i | sn-glycerol 1-phosphate(2-) + a diacylglycerol prolipoprotein <-> a prolipoprotein + sn-glycerol 3-phosphate(2-) | intracellular | - | MetaCyc_GIW4_114_MONOMER | -
MNXR61799_i | a prolipoprotein + H2O <-> a cleaved lipoprotein signal peptide + lipoprotein | intracellular | 3.4.23.36 | MetaCyc_GIW4_2521_MONOMER or MetaCyc_GIW4_728_MONOMER | -
MNXR21402_i | N-acetylmuramoyl-L-alanyl-D-isoglutaminyl-N-(β-D-asparatyl)-L-lysyl-D-alanine-diphosphoundecaprenyl-N-acetylglucosamine + NH4(+) <-> N-acetylmuramoyl-L-alanyl-D-isoglutaminyl-N-(β-D-asparaginyl)-L-lysyl-D-alanine-diphosphoundecaprenyl-N-acetylglucosamine + H2O | intracellular | - | - | -
MNXR62355_i | H(+) + a peptidoglycan dimer (tetrapeptide) + Undecaprenyl diphosphate <-> 2 N-acetylmuramoyl-L-alanyl-D-isoglutaminyl-N-(β-D-asparaginyl)-L-lysyl-D-alanine-diphosphoundecaprenyl-N-acetylglucosamine | intracellular | 2.4.1.129 | - | -
MNXR21404_i | H(+) + N-acetylmuramoyl-L-alanyl-D-glutamyl-L-lysyl-D-alanine-diphosphoundecaprenyl-N-acetylglucosamine + NH4(+) <-> H(+) + N-acetylmuramoyl-L-alanyl-D-isoglutaminyl-L-lysyl-D-alanyl-diphosphoundecaprenyl-N-acetylglucosamine + H2O | intracellular | - | - | -
MNXR21403_i | H(+) + N-acetylmuramoyl-L-alanyl-D-isoglutaminyl-N-(β-D-asparatyl)-L-lysyl-D-alanine-diphosphoundecaprenyl-N-acetylglucosamine + ADP + phosphate <-> N-acetylmuramoyl-L-alanyl-D-isoglutaminyl-L-lysyl-D-alanyl-diphosphoundecaprenyl-N-acetylglucosamine + ATP + D-aspartate(1-) | intracellular | 6.3.1.12 | - | -
N-carbamoyl-L-amino acid amidohydrolase | CO(2) + NH4(+) + an L-amino acid <-> N-carbamoyl-L-amino acid + H2O | intracellular | 3.5.1.87 | MetaCyc_GIW4_2128_MONOMER | -
MNXR37249_i | H2O + 4-aminoimidazole <-> 2 H(+) + NH4(+) + 4-imidazolone | intracellular | 3.5.4.8 | - | -
MNXR37275_i | H(+) + H2O + 4-imidazolone <-> N-formimidoylglycine zwitterion | intracellular | 3.5.2.- | - | -
R07641 | 2 H(+) + carbamoyl phosphate(2-) + 2 ADP + phosphate <-> NH4(+) + 2 ATP + bicarbonate | intracellular | 6.3.4.16, 6.3.5.5 | MetaCyc_GIW4_735_MONOMER or MetaCyc_GIW4_736_MONOMER | -
MNXR62331_i | H(+) + NADH(2-) + bicarbonate + propanoyl-CoA <-> CoA + H2O + NAD(+) + (S)-methylmalonate semialdehyde | intracellular | 1.2.1.27 | - | -
RXN-14056 | (R)-methylmalonate-semialdehyde <-> (S)-methylmalonate semialdehyde | intracellular | - | - | -
MNXR22908_i | H(+) + NADH(2-) + 2-methylbutanal <-> 2-methylbutan-1-ol + NAD(+) | intracellular | 1.1.1.1 | MetaCyc_GIW4_2111_MONOMER or MetaCyc_GIW4_965_MONOMER | -
MNXR21032_i | H(+) + NADH(2-) + (5-hydroxyindol-3-yl)acetaldehyde <-> NAD(+) + 5-hydroxytryptophol | intracellular | 1.1.1.1 | MetaCyc_GIW4_2111_MONOMER or MetaCyc_GIW4_965_MONOMER | -
(S)-3-methyl-2-oxopentanoate:NAD+ 2-oxidoreductase (CoA-methylbutanoylating) | CoA + (S)-3-methyl-2-oxovalerate + NAD(+) <-> NADH(2-) + CO(2) + 2-methylbutanoyl-CoA | intracellular | 1.2.1.-, 1.2.1.25 | MetaCyc_GIW4_1233_MONOMER | -
MNXR36760_i | an oxidized electron-transfer flavoprotein + 2-methylbutanoyl-CoA <-> a reduced electron-transfer flavoprotein + 2-methylbut-2-enoyl-CoA | intracellular | 1.3.8.5 | - | -
MNXR24757_i | H2O + an oxidized electron-transfer flavoprotein + sarcosine <-> a reduced electron-transfer flavoprotein + glycine + formaldehyde | intracellular | 1.5.8.3 | - | -
MNXR20180_i | crotonoyl-CoA(4-) + a reduced electron-transfer flavoprotein <-> an oxidized electron-transfer flavoprotein + butanoyl-CoA | intracellular | 1.3.8.1 | - | -
MNXR63891_i | 2-amino-3-hydroxybutanoic acid <-> glycine + acetaldehyde | intracellular | 4.1.2.5 | MetaCyc_GIW4_2358_MONOMER | -
MNXR1047_i | 2 H2O + acetaldehyde <-> hydrogen peroxide + ethanol | intracellular | 1.11.1.6 | MetaCyc_GIW4_2784_MONOMER | -
MNXR20389_i | glycine + a [glycine-cleavage complex H protein] N6-lipoyl-L-lysine <-> a [glycine-cleavage complex H protein] N6-aminomethyldihydrolipoyl-L-lysine + CO(2) | intracellular | 1.4.4.2 | MetaCyc_GIW4_1256_MONOMER or MetaCyc_GIW4_1257_MONOMER | -
MNXR24531_i | CoA + CO(2) + a 3-oxo-behenoyl-[acp] <-> icosanoyl-CoA(4-) + a malonyl-[acp] | intracellular | 2.3.1.41 | MetaCyc_GIW4_354_MONOMER or MetaCyc_GIW4_355_MONOMER | -
MNXR47463_i | CO(2) + an acetoacetyl-[acp] + holo-[acyl-carrier protein] <-> acetyl-[acyl-carrier protein] + a malonyl-[acp] | intracellular | 2.3.1.41 | - | -
MNXR64018_i | a cis-delta19-C38:1-[acp] + a malonyl-[acp] <-> a cis-delta21-3-oxo-C40:1-[acp] + CO(2) + holo-[acyl-carrier protein] | intracellular | 2.3.1.41 | - | -
MNXR64043_i | H(+) + a cis-delta21-3-oxo-C40:1-[acp] + NADPH <-> a cis-delta21-3-hydroxyC40:1-[acp] + NADP(+) | intracellular | 1.1.1.100 | - | -
MNXR64017_i | H(+) + a cis,cis-delta15,33-3-oxo-C52:2-[acp] + NADPH <-> a cis,cis-delta15,33-3-hydroxy C52:2-[acp] + NADP(+) | intracellular | 1.1.1.100 | MetaCyc_GIW4_764_MONOMER | -
MNXR64024_i | H(+) + a cis,cis-delta5,23-3-oxo-C42:2-[acp] + NADPH <-> a cis,cis-delta5,23-3-hydroxyC42:2-[acp] + NADP(+) | intracellular | 1.1.1.100 | MetaCyc_GIW4_764_MONOMER | -
MNXR64091_i | H(+) + a cis,cis-delta19,31-3-oxo-C50:2-[acp] + NADPH <-> a cis,cis-delta19,31-3-hydroxyC50:2-[acp] + NADP(+) | intracellular | 1.1.1.100 | MetaCyc_GIW4_764_MONOMER | -
MNXR21510_i | H(+) + a 3-oxo-pimelyl-[acp] methyl ester + NADPH <-> a 3R-hydroxypimelyl-[acp] methyl ester + NADP(+) | intracellular | 1.1.1.100 | - | -
MNXR64040_i | H(+) + a cis,cis-delta7,19-3-oxo-C38:2-[acp] + NADPH <-> a cis,cis-delta7,19-3-hydroxyC38:2-[acp] + NADP(+) | intracellular | 1.1.1.100 | MetaCyc_GIW4_764_MONOMER | -
MNXR64074_i | H(+) + a cis,cis-delta21,39-3-oxo-C58:2-[acp] + NADPH <-> a cis,cis-delta21,39-3-hydroxyC58:2-[acp] + NADP(+) | intracellular | 1.1.1.100 | MetaCyc_GIW4_764_MONOMER | -
MNXR64085_i | H(+) + a cis,cis-delta11,29-3-oxo-C48:2-[acp] + NADPH <-> a cis,cis-delta11,29-3-hydroxy C48:2-[acp] + NADP(+) | intracellular | 1.1.1.100 | MetaCyc_GIW4_764_MONOMER | -
MNXR20965_i | H(+) + a 3-oxo-cis-Δ7-tetradecenoyl-[acp] + NADPH <-> a 3R-hydroxy cis Δ7-tetradecenoyl-[acp] + NADP(+) | intracellular | 1.1.1.100 | MetaCyc_GIW4_764_MONOMER | -
MNXR20966_i | a 3R-hydroxy cis Δ7-tetradecenoyl-[acp] <-> a trans-Δ3-cis-Δ7-tetradecenoyl-[acp] + H2O | intracellular | 4.2.1.59 | - | -
MNXR23892_i | H(+) + a 3-oxo-cis-vaccenoyl-[acp] + NADPH <-> a (R)-3-hydroxy-cis-vaccenoyl-[acp] + NADP(+) | intracellular | 1.1.1.100 | - | -
MNXR23893_i | a (R)-3-hydroxy-cis-vaccenoyl-[acp] <-> a cis-vaccen-2-enoyl-[acp] + H2O | intracellular | 4.2.1.59 | - | -
MNXR64031_i | H(+) + a cis,cis-delta13,25-3-oxo-C44:2-[acp] + NADPH <-> a cis,cis-delta13,25-3-hydroxyC44:2-[acp] + NADP(+) | intracellular | 1.1.1.100 | MetaCyc_GIW4_764_MONOMER | -
MNXR23882_i | H(+) + NADPH + a 3-oxo-palmitoyl-[acp] <-> an (R)-3-hydroxypalmitoyl-[acp] + NADP(+) | intracellular | 1.1.1.100 | - | -
MNXR20008_i | H2O + a trans hexadecenoyl-[acp] <-> an (R)-3-hydroxypalmitoyl-[acp] | intracellular | 4.2.1.59 | - | -
MNXR64021_i | H(+) + a cis-delta11-3-oxo-C30:1-[acp] + NADPH <-> a cis-delta11-3-hydroxyC30:1-[acp] + NADP(+) | intracellular | 1.1.1.100 | - | -
MNXR64035_i | H(+) + a cis-delta9-3-oxo-C28:1-[acp] + NADPH <-> a cis-delta9-3-hydroxyC28:1-[acp] + NADP(+) | intracellular | 1.1.1.100 | - | -
MNXR64079_i | H(+) + a cis,cis-delta17,29-3-oxo-C48:2-[acp] + NADPH <-> a cis,cis-delta17,29-3-hydroxyC48:2-[acp] + NADP(+) | intracellular | 1.1.1.100 | MetaCyc_GIW4_764_MONOMER | -
2-dehydro-D-gluconate:NADP+ 2-oxidoreductase | H(+) + NADPH + 2,5-didehydro-D-gluconate <-> NADP(+) + 2-dehydro-D-gluconate | intracellular | 1.1.1.274 | MetaCyc_GIW4_309_MONOMER or MetaCyc_GIW4_1840_MONOMER | -
RXN-14014 | (4S)-4-hydroxy-2,3,4,5-tetrahydro-(2S)-dipicolinate + NADPH + H(+) <-> (S)-2,3,4,5-tetrahydrodipicolinate(2-) + NADP(+) + H2O | intracellular | - | MetaCyc_GIW4_665_MONOMER | -
MNXR1262_i | H(+) + cobalt-precorrin-6A + NADPH <-> cobalt-precorrin-6B + NADP(+) | intracellular | - | MetaCyc_GIW4_1485_MONOMER | -
MNXR17541_i | H(+) + S-adenosyl-L-homocysteine + cobalt-precorrin-7 <-> S-adenosyl-L-methionine + cobalt-precorrin-6B | intracellular | 2.1.1.- | MetaCyc_GIW4_1490_MONOMER | -
S-adenosyl-L-methionine:fluoride adenosyltransferase | 5'-deoxy-5'-fluoroadenosine + L-methionine zwitterion <-> S-adenosyl-L-methionine + fluoride | intracellular | 2.5.1.63 | MetaCyc_GIW4_4_MONOMER | -
MNXR24120_i | 2 H(+) + an epoxyqueuosine34 in tRNA + adenine + L-methionine zwitterion <-> a 7-aminomethyl-7-deazaguanosine34 in tRNA + S-adenosyl-L-methionine | intracellular | 2.4.99.17 | MetaCyc_GIW4_1074_MONOMER | -
MNXR63854_i | 7-ammoniomethyl-7-deazaguanine + a guanine34 in tRNA <-> a 7-aminomethyl-7-deazaguanosine34 in tRNA + guanine | intracellular | 2.4.2.29 | MetaCyc_GIW4_1075_MONOMER | -
MNXR24172_i | H2O + guanosine <-> aldehydo-D-ribose + guanine | intracellular | 3.2.2.1 | - | -
MNXR6175_i | H2O + uridine <-> uracil + aldehydo-D-ribose | intracellular | 3.2.2.3 | - | -
MNXR24255_i | beta-D-ribose <-> aldehydo-D-ribose | intracellular | - | - | -
MNXR22786_i | H(+) + ribose-1-arsenate + dihydrolipoate <-> lipoate + aldehydo-D-ribose + arsenite(1-) | intracellular | - | MetaCyc_GIW4_326_MONOMER | -
MNXR5507_i | H2O + cytidine <-> aldehydo-D-ribose + cytosine | intracellular | 3.2.2.- | - | -
MNXR20082_i | H2O + adenosine <-> adenine + aldehydo-D-ribose | intracellular | 3.2.2.7 | - | -
MNXR21667_i | 5'-chloro-5'-deoxyadenosine + phosphate <-> 5-chloro-5-deoxyribose 1-phosphate + adenine | intracellular | 2.4.2.1 | MetaCyc_GIW4_619_MONOMER or MetaCyc_GIW4_715_MONOMER | -
MNXR21687_i | 5'-deoxy-5'-fluoroadenosine + phosphate <-> 5-fluoro-5-deoxy-D-ribose-1-phosphate + adenine | intracellular | 2.4.2.1 | MetaCyc_GIW4_619_MONOMER or MetaCyc_GIW4_715_MONOMER | -
MNXR24028_i | H2O + arsenite(1-) + an oxidized glutaredoxin <-> a reduced glutaredoxin + arsenate(2-) | intracellular | 1.20.4.1 | MetaCyc_GIW4_326_MONOMER | -
MNXR20655_i | 2 glutathione + an oxidized glutaredoxin <-> glutathione disulfide(2-) + a reduced glutaredoxin | intracellular | 1.8.4.- | - | -
MNXR37677_i | purine ribonucleoside + arsenate(2-) <-> ribose-1-arsenate + purine nucleobase | intracellular | 2.4.2.1 | MetaCyc_GIW4_619_MONOMER or MetaCyc_GIW4_715_MONOMER | -
RXN-14029 | a purine 2'-deoxyribonucleoside: + phosphate <-> purine nucleobase + 2-deoxy-alpha-D-ribose 1-phosphate(2-) | intracellular | - | MetaCyc_GIW4_619_MONOMER or MetaCyc_GIW4_715_MONOMER | -
MNXR37237_i | purine ribonucleoside + phosphate <-> alpha-D-ribose 1-phosphate(2-) + purine nucleobase | intracellular | 2.4.2.1 | MetaCyc_GIW4_619_MONOMER or MetaCyc_GIW4_715_MONOMER | -
MNXR62083_i | H(+) + pyrimidine nucleoside + phosphate <-> alpha-D-ribose 1-phosphate(2-) + pyrimidine nucleobase | intracellular | 2.4.2.2 | MetaCyc_GIW4_584_MONOMER | -
MNXR24137_i | uracil + an AP(apurinic or apyrimidinic) site created by glycosylic bond cleavage <-> a DNA with uracil | intracellular | 3.2.2.27 | MetaCyc_GIW4_1460_MONOMER or MetaCyc_GIW4_2279_MONOMER | -
MNXR62085_i | H(+) + queuine + a guanine34 in tRNA <-> guanine + queuosine at position 34 of a tRNA | intracellular | 2.4.2.29 | MetaCyc_GIW4_1075_MONOMER | -
MNXR49556_i | an epoxyqueuosine34 in tRNA <-> queuosine at position 34 of a tRNA | intracellular | - | MetaCyc_GIW4_1719_MONOMER | -
RXN-13826 | precorrin-7: C44H52N4O14 + S-adenosyl-L-methionine <-> precorrin-8X(7-) + S-adenosyl-L-homocysteine + 2 H(+) | intracellular | - | MetaCyc_GIW4_1490_MONOMER | -
RXN-13824 | precorrin-6B + S-adenosyl-L-methionine <-> precorrin-7: C44H52N4O14 + S-adenosyl-L-homocysteine + CO(2) + 3 H(+) | intracellular | - | MetaCyc_GIW4_1490_MONOMER | -
MNXR37817_i | S-adenosyl-L-homocysteine + cobalt-precorrin-5A <-> S-adenosyl-L-methionine + cobalt-precorrin-4 | intracellular | 2.1.1.133 | MetaCyc_GIW4_1488_MONOMER | -
MNXR37816_i | H(+) + S-adenosyl-L-methionine + cobalt-precorrin-3 <-> S-adenosyl-L-homocysteine + cobalt-precorrin-4 | intracellular | 2.1.1.131 | MetaCyc_GIW4_1486_MONOMER | -
MNXR36765_i | 2 H(+) + precorrin-4(8-) + S-adenosyl-L-homocysteine <-> S-adenosyl-L-methionine + precorrin-3B | intracellular | 2.1.1.131 | MetaCyc_GIW4_1486_MONOMER | -
MNXR37261_i | H2O + NAD(+) + precorrin-3B <-> H(+) + NADH(2-) + precorrin-3A(7-) + dioxygen | intracellular | 1.14.13.83 | - | -
MNXR22890_i | H(+) + NADH(2-) + isobutyraldehyde <-> isobutanol + NAD(+) | intracellular | 1.1.1.1 | MetaCyc_GIW4_2111_MONOMER or MetaCyc_GIW4_965_MONOMER | -
MNXR61936_i | 2 H(+) + NADH(2-) + sirohydrochlorin <-> H(+) + precorrin-2(7-) + NAD(+) | intracellular | 1.3.1.76 | MetaCyc_GIW4_1543_MONOMER | -
MNXR63613_i | 4 H(+) + cobalt-precorrin-2 <-> precorrin-2(7-) + Co(2+) | intracellular | 4.99.1.3 | MetaCyc_GIW4_1483_MONOMER | -
MNXR4115_i | H(+) + precorrin-3A(7-) + S-adenosyl-L-homocysteine <-> S-adenosyl-L-methionine + precorrin-2(7-) | intracellular | 2.1.1.130 | MetaCyc_GIW4_1482_MONOMER | -
MNXR6043_i | S-adenosyl-L-homocysteine + precorrin-2(7-) <-> S-adenosyl-L-methionine + precorrin-1(8-) | intracellular | 2.1.1.107 | - | -
MNXR49698_i | S-adenosyl-L-homocysteine + a methylated methyl acceptor <-> S-adenosyl-L-methionine + a demethylated methyl acceptor | intracellular | 2.1.1.- | - | -
MNXR57541_i | H(+) + S-adenosyl-L-homocysteine + N1-methylguanine9 in tRNA <-> guanine9 in tRNA + S-adenosyl-L-methionine | intracellular | 2.1.1.221 | MetaCyc_GIW4_780_MONOMER | -
MNXR57540_i | H(+) + S-adenosyl-L-homocysteine + N1-methylguanine37 in tRNA <-> guanine37 in tRNA + S-adenosyl-L-methionine | intracellular | 2.1.1.228 | MetaCyc_GIW4_780_MONOMER | -
MNXR61903_i | S-adenosyl-L-methionine + peptidyl-glutamate <-> a protein-L-glutamate--O5-methyl-ester + S-adenosyl-L-homocysteine | intracellular | 2.1.1.80 | MetaCyc_GIW4_1977_MONOMER | -
MNXR1632_i | H(+) + S-adenosyl-L-homocysteine + ubiquinol-8 <-> S-adenosyl-L-methionine + 3-demethylubiquinol-8 | intracellular | 2.1.1.64 | MetaCyc_GIW4_1365_MONOMER or MetaCyc_GIW4_2854_MONOMER | -
MNXR710_i | H(+) + S-adenosyl-L-homocysteine + menaquinol-8 <-> S-adenosyl-L-methionine + 2-demethylmenaquinol-8 | intracellular | 2.1.1.163 | MetaCyc_GIW4_641_MONOMER | -
MNXR55224_i | H(+) + 1,4-dihydroxy-2-naphthoate + all-trans-Octaprenyl diphosphate <-> diphosphate(3-) + CO(2) + 2-demethylmenaquinol-8 | intracellular | 2.5.1.74 | MetaCyc_GIW4_926_MONOMER or MetaCyc_GIW4_2942_MONOMER | -
MNXR62640_i | 2 H(+) + 2-Methyl-4-amino-5-hydroxymethylpyrimidine diphosphate + 2-(2-carboxy-4-methylthiazol-5-yl)ethyl phosphate <-> diphosphate(3-) + CO(2) + thiamine(1+) monophosphate(2-) | intracellular | 2.5.1.3 | MetaCyc_GIW4_2347_MONOMER | -
MNXR64033_i | a cis-delta7-C26:1-[acp] + a malonyl-[acp] <-> a cis-delta9-3-oxo-C28:1-[acp] + CO(2) + holo-[acyl-carrier protein] | intracellular | 2.3.1.41 | - | -
MNXR38007_i | 1-palmitoyl-sn-glycerol 3-phosphate + a palmitoyl-[acp] <-> dipalmitoyl phosphatidate + holo-[acyl-carrier protein] | intracellular | 2.3.1.51 | - | -
MNXR37790_i | a 3-oxo-petroslinoyl-[acp] + CO(2) + holo-[acyl-carrier protein] <-> a Δ4-hexadecenoyl-[acp] + a malonyl-[acp] | intracellular | - | - | -
MNXR62017_i | H(+) + holo-[acyl-carrier protein] + malonyl-CoA <-> CoA + a malonyl-[acp] | intracellular | 2.3.1.39 | MetaCyc_GIW4_763_MONOMER | -
MNXR62388_i | a 3-oxo-glutaryl-[acp] methyl ester + CoA + CO(2) <-> a malonyl-[acp] + malonyl-CoA methyl ester | intracellular | 2.3.1.180 | - | -
MNXR37931_i | a cis-Δ3-decenoyl-[acp] + a malonyl-[acp] <-> a 3-oxo-cis-Δ5-dodecenoyl-[acp] + CO(2) + holo-[acyl-carrier protein] | intracellular | - | - | -
MNXR37887_i | H2O + a palmitoyl-[acp] <-> H(+) + palmitate + holo-[acyl-carrier protein] | intracellular | 3.1.2.14 | - | -
2-Oxoglutarate carboxy-lyase | H(+) + 2-oxoglutarate <-> CO(2) + 4-oxobutanoate | intracellular | 4.1.1.71 | MetaCyc_GIW4_928_MONOMER | -
MNXR63219_i | H(+) + a 2(R)-hydroperoxy fatty acid <-> CO(2) + H2O + fatty aldehyde | intracellular | - | - | -
R03758 | 2 H(+) + L-2-amino-3-oxobutanoate <-> ammonioacetone + CO(2) | intracellular | 1.1.1.103 | - | -
MNXR55115_i | H(+) + H(+) + 3-ureido-isobutyrate + H2O <-> CO(2) + NH4(+) + (R)-3-aminoisobutyric acid zwitterion | intracellular | 3.5.1.6 | MetaCyc_GIW4_2380_MONOMER | -
MNXR9219_i | 2 H(+) + S-adenosyl-L-methionine + cobalt-precorrin-7 <-> CO(2) + S-adenosyl-L-homocysteine + cobalt-precorrin-8x | intracellular | 2.1.1.196 | MetaCyc_GIW4_1490_MONOMER | -
MNXR37818_i | cobalt-precorrin-8x <-> cobyrinate | intracellular | - | MetaCyc_GIW4_1492_MONOMER | -
MNXR63614_i | 2 H2O + 2 ATP + 2 L-glutamine zwitterion + cobyrinate <-> 3 H(+) + 2 ADP + 2 L-glutamate + 2 phosphate + cob(II)yrinic acid a,c diamide(4-) | intracellular | 6.3.5.11 | MetaCyc_GIW4_1494_MONOMER | -
MNXR62101_i | 3 H(+) + flavin mononucleotide + 2 cob(I)yrinate a,c-diamide <-> FMNH2 + 2 cob(II)yrinic acid a,c diamide(4-) | intracellular | 1.16.8.1 | - | -
MNXR23444_i | H(+) + NADH(2-) + FMNH2 + dioxygen <-> 5,6-dimethylbenzimidazole + D-erythrose 4-phosphate(2-) + unknown + NAD(+) | intracellular | 1.14.99.40 | - | -
MNXR22689_i | H(+) + NADH(2-) + 3-indoleglycolaldehyde <-> NAD(+) + indole-3-glycol | intracellular | 1.1.1.1 | MetaCyc_GIW4_2111_MONOMER or MetaCyc_GIW4_965_MONOMER | -
3-Methylbutanol:NAD(P) oxidoreductase | H(+) + NADH(2-) + 3-methylbutanal <-> isoamylol + NAD(+) | intracellular | 1.1.1.1, 1.1.1.265 | MetaCyc_GIW4_2111_MONOMER or MetaCyc_GIW4_965_MONOMER | -
RXN66-478 | phytol + NAD(+) <-> phytenal: C20H38O + NADH(2-) + H(+) | intracellular | - | MetaCyc_GIW4_2111_MONOMER | -
Secondary_alcohol:NAD+ oxidoreductase | H(+) + NADH(2-) + ketone <-> a secondary alcohol + NAD(+) | intracellular | 1.1.1.1, 1.1.1.- | MetaCyc_GIW4_1579_MONOMER or MetaCyc_GIW4_2111_MONOMER or MetaCyc_GIW4_965_MONOMER | -
MNXR22914_i | H(+) + NADH(2-) + 3-methylthiopropanal <-> 3-methylthiopropanol + NAD(+) | intracellular | 1.1.1.1 | MetaCyc_GIW4_2111_MONOMER or MetaCyc_GIW4_965_MONOMER | -
MNXR21100_i | H(+) + NADH(2-) + 3-methoxy-4-hydroxyphenylglycolaldehyde <-> 3-methoxy-4-hydroxyphenylglycol + NAD(+) | intracellular | 1.1.1.1 | MetaCyc_GIW4_2111_MONOMER or MetaCyc_GIW4_965_MONOMER | -
MNXR61938_i | DNA + NAD(+) + (deoxynucleotides)(m) <-> AMP + beta-nicotinamide D-ribonucleotide + (deoxynucleotides)(m) | intracellular | 6.5.1.2 | MetaCyc_GIW4_821_MONOMER | -
MNXR63156_i | H(+) + NADH(2-) + isobutyryl-CoA <-> CoA + isobutyraldehyde + NAD(+) | intracellular | 1.2.1.10 | MetaCyc_GIW4_1505_MONOMER | -
MNXR22886_i | H(+) + 3-methyl-2-oxobutanoate <-> CO(2) + isobutyraldehyde | intracellular | 4.1.1.72 | MetaCyc_GIW4_593_MONOMER | -
MNXR61463_i | H(+) + 3-methyl-2-oxobutanoate + an [apo BCAA dehydrogenase E2 protein] N6-lipoyl-L-lysine <-> an [apo BCAA dehydrogenase E2 protein] N6-S-[2-methylpropanoyl]dihydrolipoyl-L-lysine + CO(2) | intracellular | 1.2.4.4 | MetaCyc_GIW4_1233_MONOMER or MetaCyc_GIW4_1234_MONOMER | -
MNXR19382_i | isobutyryl-CoA + an [apo BCAA dehydrogenase E2 protein] N6-dihydrolipoyl-L-lysine <-> an [apo BCAA dehydrogenase E2 protein] N6-S-[2-methylpropanoyl]dihydrolipoyl-L-lysine + CoA | intracellular | 2.3.1.168 | MetaCyc_GIW4_1232_MONOMER | -